Citrate cycle (TCA cycle) - Alteromonas sp. Mac1
KEGG pathway ale00020
Organism: Alteromonas sp. Mac1 (Prokaryotes > Bacteria > other Gammaproteobacteria > Alteromonas)
Genes are placed on KEGG's reference pathway by orthology. The organism may not use every step.
Class: Metabolism > Carbohydrate metabolism

Citrate cycle (TCA cycle, Krebs cycle) (module M00009, complete in this genome)
Step 1: Acetyl-CoA + Oxaloacetate <=> Citrate. Citrate + CoA <=> Acetyl-CoA + H2O + Oxaloacetate (R00351, EC 2.3.3.1, 2.3.3.5). Catalysed by citrate synthase: gltA (AV939_10650); 2-methylcitrate synthase: AV939_15755.
Step 2: Citrate <=> Isocitrate. Citrate <=> cis-Aconitate + H2O (R01325, EC 4.2.1.3). Catalysed by aconitate hydratase 2 / 2-methylisocitrate dehydratase: AV939_03925, AV939_03935; aconitate hydratase A / 2-methylisocitrate dehydratase: acnA (AV939_01780). Then: Isocitrate <=> cis-Aconitate + H2O (R01900, EC 4.2.1.3). Catalysed by aconitate hydratase 2 / 2-methylisocitrate dehydratase: AV939_03925, AV939_03935; aconitate hydratase A / 2-methylisocitrate dehydratase: acnA. Alternatively: Citrate <=> Isocitrate (R01324, EC 4.2.1.3). Catalysed by aconitate hydratase 2 / 2-methylisocitrate dehydratase: AV939_03925, AV939_03935; aconitate hydratase A / 2-methylisocitrate dehydratase: acnA.
Step 3: Isocitrate => 2-Oxoglutarate. Isocitrate + NADP+ <=> Oxalosuccinate + NADPH + H+ (R01899, EC 1.1.1.42). Catalysed by isocitrate dehydrogenase: AV939_06710. Then: Oxalosuccinate <=> 2-Oxoglutarate + CO2 (R00268, EC 1.1.1.42). Catalysed by isocitrate dehydrogenase: AV939_06710. Alternatively: Isocitrate + NADP+ <=> 2-Oxoglutarate + CO2 + NADPH + H+ (R00267, EC 1.1.1.42). Catalysed by isocitrate dehydrogenase: AV939_06710. Alternatively: Isocitrate + NAD+ <=> 2-Oxoglutarate + CO2 + NADH + H+ (R00709, EC 1.1.1.41). Catalysed by isocitrate dehydrogenase (NAD+): AV939_04920.
Step 4: 2-Oxoglutarate + Enzyme N6-(lipoyl)lysine => [Dihydrolipoyllysine-residue succinyltransferase] S-succinyldihydrolipoyllysine. 2-Oxoglutarate + Thiamin diphosphate <=> 3-Carboxy-1-hydroxypropyl-ThPP + CO2 (R00621, EC 1.2.4.2). Catalysed by 2-oxoglutarate dehydrogenase E1 component: AV939_10625. Then: 3-Carboxy-1-hydroxypropyl-ThPP + Enzyme N6-(lipoyl)lysine <=> [Dihydrolipoyllysine-residue succinyltransferase] S-succinyldihydrolipoyllysine + Thiamin diphosphate (R03316, EC 1.2.4.2). Catalysed by 2-oxoglutarate dehydrogenase E1 component: AV939_10625. Alternatively: 2-Oxoglutarate + Enzyme N6-(lipoyl)lysine <=> [Dihydrolipoyllysine-residue succinyltransferase] S-succinyldihydrolipoyllysine + CO2 (R01700, EC 1.2.4.2). Catalysed by 2-oxoglutarate dehydrogenase E1 component: AV939_10625.
Step 5: [Dihydrolipoyllysine-residue succinyltransferase] S-succinyldihydrolipoyllysine <=> Succinyl-CoA + Enzyme N6-(dihydrolipoyl)lysine. Succinyl-CoA + Enzyme N6-(dihydrolipoyl)lysine <=> CoA + [Dihydrolipoyllysine-residue succinyltransferase] S-succinyldihydrolipoyllysine (R02570, EC 2.3.1.61). Catalysed by 2-oxoglutarate dehydrogenase E2 component (dihydrolipoamide succinyltransferase): AV939_10620.
Step 6: Enzyme N6-(dihydrolipoyl)lysine <=> Enzyme N6-(lipoyl)lysine. Enzyme N6-(dihydrolipoyl)lysine + NAD+ <=> Enzyme N6-(lipoyl)lysine + NADH + H+ (R07618, EC 1.8.1.4). Catalysed by dihydrolipoyl dehydrogenase: AV939_15185.
Step 7: Succinyl-CoA <=> Succinate. ATP + Succinate + CoA <=> ADP + Orthophosphate + Succinyl-CoA (R00405, EC 6.2.1.5). Catalysed by succinyl-CoA synthetase alpha subunit: AV939_10610; succinyl-CoA synthetase beta subunit: sucC (AV939_10615).
Step 8: Succinate <=> Fumarate. Quinone + Succinate <=> Hydroquinone + Fumarate (R02164, EC 1.3.5.1). Catalysed by succinate dehydrogenase flavoprotein subunit: sdhA (AV939_10635); succinate dehydrogenase iron-sulfur subunit: sdhB (AV939_10630); succinate dehydrogenase cytochrome b subunit: AV939_10645; succinate dehydrogenase membrane anchor subunit: sdhD (AV939_10640).
Step 9: Fumarate <=> (S)-Malate. (S)-Malate <=> Fumarate + H2O (R01082, EC 4.2.1.2). Catalysed by fumarate hydratase, class I: AV939_05235; fumarate hydratase, class II: aspA (AV939_15980).
Step 10: (S)-Malate <=> Oxaloacetate. (S)-Malate + NAD+ <=> Oxaloacetate + NADH + H+ (R00342, EC 1.1.1.37). Catalysed by malate dehydrogenase: AV939_17180.

Pyruvate oxidation, pyruvate => acetyl-CoA (module M00307, complete in this genome)
Step 1: Pyruvate + Thiamin diphosphate => 2-(alpha-Hydroxyethyl)thiamine diphosphate. Pyruvate + Thiamin diphosphate <=> 2-(alpha-Hydroxyethyl)thiamine diphosphate + CO2 (R00014, EC 1.2.4.1). Catalysed by pyruvate dehydrogenase E1 component: aceE (AV939_15195).
Step 2: 2-(alpha-Hydroxyethyl)thiamine diphosphate + Enzyme N6-(lipoyl)lysine <=> [Dihydrolipoyllysine-residue acetyltransferase] S-acetyldihydrolipoyllysine + Thiamin diphosphate (R03270, EC 1.2.4.1). Catalysed by pyruvate dehydrogenase E1 component: aceE.
Step 3: [Dihydrolipoyllysine-residue acetyltransferase] S-acetyldihydrolipoyllysine <=> Acetyl-CoA + Enzyme N6-(dihydrolipoyl)lysine. Acetyl-CoA + Enzyme N6-(dihydrolipoyl)lysine <=> CoA + [Dihydrolipoyllysine-residue acetyltransferase] S-acetyldihydrolipoyllysine (R02569, EC 2.3.1.12). Catalysed by pyruvate dehydrogenase E2 component (dihydrolipoyllysine-residue acetyltransferase): aceF (AV939_15190).
Alternative to steps 1-3: Pyruvate => Acetyl-CoA. Pyruvate + CoA + NAD+ <=> Acetyl-CoA + CO2 + NADH + H+ (R00209, EC 1.2.1.104). Catalysed by pyruvate dehydrogenase E1 component: aceE; dihydrolipoyl dehydrogenase: AV939_15185; pyruvate dehydrogenase E2 component (dihydrolipoyllysine-residue acetyltransferase): aceF.
Step 4: Enzyme N6-(dihydrolipoyl)lysine <=> Enzyme N6-(lipoyl)lysine. Reaction R07618 (AV939_15185), as in step 6 of module M00009.

Further reactions
Oxaloacetate => Phosphoenolpyruvate. ATP + Oxaloacetate <=> ADP + Phosphoenolpyruvate + CO2 (R00341, EC 4.1.1.49). Catalysed by phosphoenolpyruvate carboxykinase (ATP): AV939_19275.

Modules complete in this genome
Citrate cycle, first carbon oxidation, oxaloacetate => 2-oxoglutarate (M00010)
Citrate cycle, second carbon oxidation, 2-oxoglutarate => oxaloacetate (M00011)
Gluconeogenesis, oxaloacetate => fructose-6P (M00003)
Citrate cycle (TCA cycle, Krebs cycle) (M00009)
Pyruvate oxidation, pyruvate => acetyl-CoA (M00307)
Methylcitrate cycle (M00982)
